Glycerolipid metabolism in Mycolicibacterium neoaurum
Subsystem of 1795.26 (emmamglass/ProbioticsAndWomensHealth), a genome-scale metabolic model of Mycolicibacterium neoaurum. It holds 10 reactions and 49 genes.
The model file names no subsystems; reactions are grouped by the subsystem or pathway that their identifiers have in BiGG, VMH, KEGG or MetaCyc, so a group may be only a fragment of its pathway.
Identifiers like myn:MyAD_13320 are KEGG genes, often of other species, which seem to stand in for this genome's matching genes.

- Triglyceride + CoA ⇌ 1,2-Diacyl-sn-glycerol + Acyl-CoA in the cytosol. Acyl-Coa:1,2-Diacyl-Sn-Glycerol O-Acyltransferase (EC 2.3.1.20), encoded by myn:MyAD_13320 or myn:MyAD_11260 or myn:MyAD_02800 or myn:MyAD_09395 or myn:MyAD_00425 or myn:MyAD_19265 or myn:MyAD_17800 or mdu:MDUV_11680 or mhad:B586_12985 or myn:MyAD_05125 or myn:MyAD_12465 or rhs:A3Q41_00978 or gor:KTR9_0207 or myn:MyAD_00430 or myn:MyAD_14985 or myn:MyAD_15340 or myn:MyAD_06900 or myn:MyAD_14990 or myn:MyAD_08395 or asd:AS9A_2262.
- ATP + 1,2-Diacyl-sn-glycerol ⇌ ADP + H+ + 1,2-diacyl-sn-glycerol 3-phosphate in the cytosol. ATP:1,2-diacylglycerol 3-phosphotransferase (EC 2.7.1.107), encoded by myn:MyAD_17990 or gru:GCWB2_23760 or nib:GU926_00665.
- H2O + 1,2-Diacyl-sn-glycerol ⇌ Carboxylic acid + H+ + Glyceride in the cytosol. Diacylglycerol Acylhydrolase (EC 3.1.1.3, 3.1.1.79), encoded by mli:MULP_01676 or mkn:MKAN_22565 or rop:ROP_15770 or mab:MAB_4351 or myn:MyAD_07730 or rhs:A3Q41_01124.
- Glyceride + H2O ⇌ Carboxylic acid + H+ + Glycerol in the cytosol. Monoacylglycerol Acylhydrolase (EC 3.1.1.23, 3.1.1.79), encoded by dpt:Deipr_1395 or rhw:BFN03_00240 or gob:Gobs_2367.
- ATP + Glycerol ⇌ ADP + H+ + Glycerol-3-phosphate in the cytosol. ATP:glycerol 3-phosphotransferase (EC 2.7.1.30), encoded by myn:MyAD_07055.
- Glycerol-3-phosphate + H2O → Glycerol + Phosphate in the cytosol. Sn-Glycerol-3-Phosphate Phosphohydrolase (EC 3.1.3.21), encoded by myn:MyAD_16795 or mhib:MHIB_13000 or serw:FY030_08910.
- UDP-glucose + 1,2-Diacyl-sn-glycerol ⇌ Glcbeta1->3acyl2Gro + UDP in the cytosol. UDPglucose:1,2-diacylglycerol 3-D-glucosyltransferase (EC 2.4.1.157, 2.4.1.336), encoded by moy:CVS54_00194.
- D-Glyceraldehyde + H2O + NAD → NADH + 2 H+ + Glycerate in the cytosol. D-Glyceraldehyde:Nad+ Oxidoreductase (EC 1.2.1.3), encoded by myn:MyAD_02855 or mmi:MMAR_2875 or nge:Natgr_2311 or myn:MyAD_23385 or myn:MyAD_16075 or myn:MyAD_07990 or myn:MyAD_15390 or myn:MyAD_01765 or myn:MyAD_04755 or gpo:GPOL_c02580 or rop:ROP_pROB01-04030.
- H2O + Triglyceride ⇌ 1,2-Diacyl-sn-glycerol + H+ + Fatty acid in the cytosol. Triacylglycerol acylhydrolase (EC 3.1.1.3), encoded by mli:MULP_01676 or mkn:MKAN_22565 or rop:ROP_15770 or mab:MAB_4351 or myn:MyAD_07730 or rhs:A3Q41_01124.
- ATP + Glycerone ⇌ ADP + H+ + Glycerone-phosphate in the cytosol. ATP:glycerone phosphotransferase (EC 2.7.1.29), encoded by mauu:NCTC10437_05243.

Genes: myn:MyAD_13320, myn:MyAD_11260, myn:MyAD_02800, myn:MyAD_09395, myn:MyAD_00425, myn:MyAD_19265, myn:MyAD_17800, mdu:MDUV_11680, mhad:B586_12985, myn:MyAD_05125, myn:MyAD_12465, rhs:A3Q41_00978, gor:KTR9_0207, myn:MyAD_00430, myn:MyAD_14985, myn:MyAD_15340, myn:MyAD_06900, myn:MyAD_14990, myn:MyAD_08395, asd:AS9A_2262, myn:MyAD_02855, mmi:MMAR_2875, nge:Natgr_2311, myn:MyAD_23385, myn:MyAD_16075, myn:MyAD_07990, myn:MyAD_15390, myn:MyAD_01765, myn:MyAD_04755, gpo:GPOL_c02580, rop:ROP_pROB01-04030, dpt:Deipr_1395, rhw:BFN03_00240, gob:Gobs_2367, myn:MyAD_17990, gru:GCWB2_23760, nib:GU926_00665, mli:MULP_01676, mkn:MKAN_22565, rop:ROP_15770, mab:MAB_4351, myn:MyAD_07730, rhs:A3Q41_01124, mauu:NCTC10437_05243, myn:MyAD_16795, mhib:MHIB_13000, serw:FY030_08910, myn:MyAD_07055, moy:CVS54_00194